Glutathione metabolism in Homo sapiens
Subsystem of blankName (saracardoso/Metabolic_Models), a genome-scale metabolic model of Homo sapiens. It holds 17 reactions and 33 genes.

reaction | equation | compartment | EC | gene rule | PMID
MAR03933 | formylglutathione + H+ + NADH ⇌ hydroxymethylglutathione + NAD+ | cytosol | 1.1.1.284 | ADH5 | 18288723
MAR03937 | formylglutathione + H2O → formate + GSH + H+ | cytosol | 3.1.2.12 | ESD | 18288723
MAR04116 | 2 GSH + H2O2 → GSSG + 2 H2O | cytosol | 1.11.1.9, 1.11.1.15 | GPX7 or PRDX1 or PRDX6 or PRDX5 or GPX8 or PRDX3 or GPX4 or PRDX2 or GPX2 or GPX6 or GPX3 or GPX5 or GPX1 | 12427732, 2229017, 25178, 28781, 4209402, 6882790, 7437054
MAR03868 | GSSG + H+ + NADH → 2 GSH + NAD+ | cytosol | 1.8.1.7 | GSR | 10781871, 12821209, 237878, 31912, 4380255, 8981046, 9621574
MAR04175 | GSH + H2O → cys-gly + glutamate | cytosol | 2.3.2.2, 3.4.11.4 | GGT5 or GGT1 or GGTLC2 or GGT7 or GGT2P or GGT6 or GGTLC3 | 1968061, 3511062 Closed in the default model.
MAR04328 | cys-gly + H2O → cysteine + glycine | cytosol | 3.4.11.1, 3.4.11.2 | LAP3 or NPEPPS or ANPEP | 16189153, 9751082 Closed in the default model.
MAR04324 | ATP + cysteine + glutamate → ADP + gamma-glutamyl-cysteine + H+ + Pi | cytosol | 6.3.2.2 | GCLC and GCLM | 10218110, 10978506
MAR04326 | ATP + gamma-glutamyl-cysteine + glycine → ADP + GSH + H+ + Pi | cytosol | 6.3.2.3 | GSS | 10978506, 11080313, 2888673
MAR08769 | alanine [cytosol] + GSH [cytosol] → (5-L-glutamyl)-L-amino acid [extracellular] + cys-gly [extracellular] | several | 2.3.2.2 | GGT5 or GGT1 or GGTLC2 or GGT7 or GGT2P or GGTLC1 or GGT6 | - Closed in the default model.
MAR08770 | (5-L-glutamyl)-L-amino acid [extracellular] → 5-oxoproline [cytosol] + alanine [cytosol] | several | 2.3.2.4 | GGCT or GGACT | -
MAR03889 | 5-oxoproline + ATP + 2 H2O → ADP + glutamate + H+ + Pi | cytosol | 3.5.2.9 | OPLAH | 10078874, 9516961 Closed in the default model.
MAR04329 | cys-gly + H2O → cysteine + glycine | extracellular | 3.4.11.1, 3.4.11.2 | LAP3 or NPEPPS or ANPEP | 16189153, 9751082 Closed in the default model.
MAR04708 | gamma-glutamyl-cysteine → 5-oxoproline + cysteine | cytosol | 2.3.2.4 | GGCT or GGACT | 6137189
MAR04120 | 2 GSH + H2O2 → GSSG + 2 H2O | extracellular | 1.11.1.9, 1.11.1.15 | GPX7 or PRDX1 or PRDX6 or PRDX5 or GPX8 or PRDX3 or GPX4 or PRDX2 or GPX2 or GPX6 or GPX3 or GPX5 or GPX1 | 12427732, 2229017, 25178, 28781, 4209402, 6882790, 7437054
MAR04176 | GSH + H2O → cys-gly + glutamate | extracellular | 2.3.2.2, 3.4.11.4 | GGT5 or GGT1 or GGTLC2 or GGT7 or GGT2P or GGT6 or GGTLC3 | 1968061, 3511062
MAR03869 | GSSG + H+ + NADH → 2 GSH + NAD+ | mitochondria | 1.8.1.7 | GSR | 10781871, 12821209, 237878, 31912, 4380255, 8981046, 9621574
MAR04121 | 2 GSH + H2O2 → GSSG + 2 H2O | mitochondria | 1.11.1.9, 1.11.1.15 | GPX7 or PRDX1 or PRDX6 or PRDX5 or GPX8 or PRDX3 or GPX4 or PRDX2 or GPX2 or GPX6 or GPX3 or GPX5 or GPX1 | 12427732, 2229017, 25178, 28781, 4209402, 6882790, 7437054

Genes: GSR, OPLAH, ADH5, ESD, GPX7, PRDX1, PRDX6, PRDX5, GPX8, PRDX3, GPX4, PRDX2, GPX2, GPX6, GPX3, GPX5, GPX1, GGT5, GGT1, GGTLC2, GGT7, GGT2P, GGT6, GGTLC3, GCLC, GCLM, GSS, LAP3, NPEPPS, ANPEP, GGCT, GGACT, GGTLC1